Folate transport and metabolism - Clostridium perfringens SM101
KEGG pathway cpr04981
Organism: Clostridium perfringens SM101 (Prokaryotes > Bacteria > Clostridia > Clostridium)
Genes are placed on KEGG's reference pathway by orthology. The organism may not use every step.
Class: Organismal Systems > Digestive system

Genes
  CPR_2319: 5-formyltetrahydrofolate cyclo-ligase family protein [K01934; EC 6.3.3.2]
  folA (CPR_0054): dihydrofolate reductase [K00287; EC 1.5.1.3]
  glyA (CPR_1895): glycine hydroxymethyltransferase [K00600; EC 2.1.2.1]
  CPR_1406: homocysteine S-methyltransferase family protein [K00548; EC 2.1.1.13]
